AGORA 1.03 Hafnia alvei ATCC 51873: beta-Alanine metabolism
Organism: Hafnia alvei ATCC 51873
4 reactions and 6 genes.

reaction | equation | compartment | EC | gene rule | PMID
ABUTD: Aminobutyraldehyde Dehydrogenase | 4-Aminobutanal + Water + Nicotinamide adenine dinucleotide => 4-Aminobutanoate + 2 proton + Nicotinamide adenine dinucleotide - reduced | cytosol | 1.2.1.-, 1.2.1.19, 1.2.1.3 | ((g.23113.CDS.4185)) or ((g.23113.CDS.792 or g.23113.CDS.47)) or ((g.23113.CDS.2420 or g.23113.CDS.1699)) | -
ABUTR: 4-Aminobutyraldehyde:nad[c]+ oxidoreductase | 4-Aminobutanal + Water + Nicotinamide adenine dinucleotide phosphate <=> 4-Aminobutanoate + 2 proton + Nicotinamide adenine dinucleotide phosphate - reduced | cytosol | - | g.23113.CDS.4185 | -
ASP1DC: Aspartate 1-Decarboxylase | L-aspartate(1-) + proton => beta-alanine + carbon dioxide | cytosol | 4.1.1.11, 4.1.1.15 | 1002364.3.peg.3049 | -
BAMPPALDOX: Beta-Aminopropion Aldehyde:NAD+ Oxidoreductase | beta-Aminopropion aldehyde + Water + Nicotinamide adenine dinucleotide => beta-alanine + 2 proton + Nicotinamide adenine dinucleotide - reduced | cytosol | - | g.23113.CDS.4185 | -